59842.0 (lanl/friendlyNets): Purine metabolism
Organism: Paenibacillus chondroitinus
78 reactions and 86 genes.
The model file names no subsystems; reactions are grouped by the subsystem or pathway that their identifiers have in BiGG, VMH, KEGG or MetaCyc, so a group may be only a fragment of its pathway.

reaction | equation | compartment | EC | gene rule | PMID
rxn01962_c0: XTP pyrophosphohydrolase | XTP + H2O → XMP + PPi + 2 H+ | cytosol | 3.6.1.-, 3.6.1.19, 3.6.1.66 | WP_127455268.1 | -
rxn00917_c0: Xanthosine-5'-phosphate:L-glutamine amido-ligase (AMP-forming) | H2O + ATP + L-Glutamine + XMP → PPi + AMP + L-Glutamate + 3 H+ + GMP | cytosol | 6.3.5.2 | WP_127458695.1 or WP_127458695.1 | -
rxn00913_c0: Guanosine 5'-monophosphate phosphohydrolase | GMP + H2O → Guanosine + Phosphate | cytosol | 3.1.3.5 | WP_127457422.1 or WP_127458710.1 | -
rxn01548_c0: guanosine:phosphate alpha-D-ribosyltransferase | Phosphate + Guanosine ⇌ Guanine + Ribose 1-phosphate | cytosol | 2.4.2.1, 2.4.2.15 | WP_127458233.1 or WP_127458234.1 | -
rxn00915_c0: GMP:diphosphate 5-phospho-alpha-D-ribosyltransferase | PRPP + Guanine → PPi + H+ + GMP | cytosol | 2.4.2.22, 2.4.2.7, 2.4.2.8 | WP_127457153.1 | -
rxn00239_c0: ATP:GMP phosphotransferase | ATP + H+ + GMP ⇌ ADP + GDP | cytosol | 2.7.4.8 | WP_127452198.1 or WP_127453756.1 | -
rxn01446_c0: Deoxyguanosine:orthophosphate ribosyltransferase | Phosphate + Deoxyguanosine ⇌ Guanine + deoxyribose-1-phosphate | cytosol | 2.4.2.1, 2.4.2.4 | WP_127458233.1 or WP_127458234.1 | -
rxn01225_c0: Guanine aminohydrolase | H2O + H+ + Guanine → NH3 + XAN | cytosol | 3.5.4.3 | WP_127457759.1 or WP_127456975.1 | -
rxn01297_c0: hypoxanthine:NAD+ oxidoreductase | H2O + NAD + HYXN ⇌ XAN + NADH + H+ | cytosol | 1.17.1.4 | WP_127455570.1 or WP_127455992.1 or WP_127455990.1 or WP_127455571.1 or WP_127455991.1 or WP_127455569.1 | -
rxn01522_c0: xanthine:NAD+ oxidoreductase | H2O + NAD + XAN → Urate + NADH + H+ | cytosol | 1.1.1.204, 1.17.1.4 | (WP_127455570.1 or WP_127455992.1) and (WP_127455990.1 or WP_127455571.1) and (WP_127455991.1 or WP_127455569.1) | -
rxn01545_c0: Xanthosine ribohydrolase | Xanthosine + H2O ⇌ D-Ribose + XAN | cytosol | 3.2.2.1, 3.2.2.8 | WP_246068937.1 or WP_127456547.1 or WP_127449407.1 | -
rxn01299_c0: Inosine ribohydrolase | H2O + Inosine ⇌ D-Ribose + HYXN | cytosol | 3.2.2.1, 3.2.2.2, 3.2.2.8 | WP_246068937.1 or WP_127456547.1 or WP_127449407.1 | -
rxn01226_c0: Guanosine ribohydrolase | H2O + Guanosine ⇌ D-Ribose + Guanine | cytosol | 3.2.2.1, 3.2.2.8 | WP_246068937.1 or WP_127456547.1 or WP_127449407.1 | -
rxn00836_c0: IMP:diphosphate phospho-D-ribosyltransferase | PRPP + HYXN → IMP + PPi + H+ | cytosol | 2.4.2.8 | WP_127457153.1 | -
rxn00838_c0: IMP:L-aspartate ligase (GDP-forming) | GTP + L-Aspartate + IMP → Phosphate + GDP + 2 H+ + Adenylosuccinate | cytosol | 6.3.4.4 | WP_127456969.1 or WP_127454042.1 | -
rxn00800_c0: N6-(1,2-dicarboxyethyl)AMP AMP-lyase (fumarate-forming) | Adenylosuccinate ⇌ AMP + Fumarate | cytosol | 4.3.2.2 | WP_127455580.1 or WP_127455580.1 | -
rxn03136_c0: 1-(5'-Phosphoribosyl)-5-amino-4-(N-succinocarboxamide)-imidazole AMP-lyase | SAICAR ⇌ H+ + Fumarate + AICAR | cytosol | 4.3.2.2 | WP_127455580.1 | -
rxn03039_c0: 1-(5'-Phosphoribosyl)-5-amino-4-imidazolecarboxamide:pyrophosphate phosphoribosyltransferase | AICAR + PPi + H+ ⇌ 5-Amino-4-imidazolecarboxyamide + PRPP | cytosol | 2.4.2.7 | WP_127455340.1 | -
rxn00139_c0: AMP:diphosphate phospho-D-ribosyltransferase | PRPP + Adenine → PPi + AMP + H+ | cytosol | 2.4.2.7, 2.4.2.8 | WP_127455340.1 | -
rxn00790_c0: 5-phosphoribosylamine:diphosphate phospho-alpha-D-ribosyltransferase (glutamate-amidating) | H2O + L-Glutamine + PRPP → 5-Phosphoribosylamine + PPi + L-Glutamate + H+ | cytosol | 2.4.2.14 | WP_127455584.1 | -
rxn02895_c0: 5-Phospho-D-ribosylamine:glycine ligase (ADP-forming) | ATP + Glycine + 5-Phosphoribosylamine → ADP + Phosphate + H+ + GAR | cytosol | 6.3.4.13 | WP_127455588.1 | -
rxn03004_c0: 10-Formyltetrahydrofolate:5'-phosphoribosylglycinamide formyltransferase | 10-Formyltetrahydrofolate + GAR ⇌ H+ + Tetrahydrofolate + N-Formyl-GAR | cytosol | 2.1.2.2 | WP_127455586.1 | -
rxn03137_c0: 10-Formyltetrahydrofolate:5'-phosphoribosyl-5-amino-4-imidazolecarboxamide formyltransferase | 10-Formyltetrahydrofolate + AICAR ⇌ Tetrahydrofolate + FAICAR | cytosol | 2.1.2.3 | WP_127455587.1 | -
rxn00832_c0: IMP 1,2-hydrolase (decyclizing) | H2O + IMP ⇌ FAICAR | cytosol | 2.1.2.3, 3.5.4.10 | WP_127455587.1 | -
rxn03084_c0: 5'-Phosphoribosylformylglycinamide:L-glutamine amido-ligase (ADP-forming) | H2O + ATP + L-Glutamine + N-Formyl-GAR → ADP + Phosphate + L-Glutamate + H+ + 5'-Phosphoribosylformylglycinamidine | cytosol | 6.3.5.3 | WP_127455583.1 and WP_127455582.1 and WP_079414612.1 | -
rxn02937_c0: 2-(Formamido)-N1-(5-phosphoribosyl)acetamidine cyclo-ligase (ADP-forming) | 5'-Phosphoribosylformylglycinamidine + ATP → AIR + ADP + Phosphate + H+ | cytosol | 6.3.3.1 | WP_127455585.1 | -
rxn05114_c0: 5-amino-1-(5-phospho-D-ribosyl)imidazole:carbon-dioxide ligase (ADP-forming) | ATP + H2CO3 + AIR → ADP + Phosphate + H+ + 5-phosphoribosyl-5-carboxyaminoimidazole | cytosol | 6.3.4.18 | WP_127455579.1 | -
rxn05115_c0: 5-carboxyamino-1-(5-phospho-D-ribosyl)imidazole carboxymutase | 5-phosphoribosyl-5-carboxyaminoimidazole ⇌ 5'-Phosphoribosyl-4-carboxy-5-aminoimidazole | cytosol | 5.4.99.18 | WP_127455578.1 | -
rxn03147_c0: 1-(5-Phosphoribosyl)-5-amino-4-carboxyimidazole:L-aspartate ligase (ADP-forming) | 5'-Phosphoribosyl-4-carboxy-5-aminoimidazole + ATP + L-Aspartate → SAICAR + ADP + Phosphate + H+ | cytosol | 6.3.2.6 | WP_127455581.1 | -
rxn01544_c0: XMP:pyrophosphate phosphoribosyltransferase | PRPP + XAN → PPi + H+ + XMP | cytosol | 2.4.2.22, 2.4.2.8 | WP_127458558.1 | -
rxn01961_c0: Xanthosine 5'-phosphate phosphohydrolase | H2O + XMP → Phosphate + Xanthosine | cytosol | 3.1.3.5 | WP_127457422.1 or WP_127458710.1 | -
rxn01649_c0: Xanthosine:orthophosphate ribosyltransferase | Phosphate + Xanthosine ⇌ XAN + Ribose 1-phosphate | cytosol | 2.4.2.-, 2.4.2.1 | WP_127458233.1 or WP_127458234.1 | -
rxn01358_c0: inosine:phosphate alpha-D-ribosyltransferase | Phosphate + Inosine ⇌ Ribose 1-phosphate + HYXN | cytosol | 2.4.2.1, 2.4.2.15 | WP_127458233.1 or WP_127458234.1 | -
rxn01985_c0: Deoxyinosine:orthophosphate ribosyltransferase | Phosphate + Deoxyinosine ⇌ HYXN + deoxyribose-1-phosphate | cytosol | 2.4.2.1, 2.4.2.4 | WP_127458233.1 or WP_127458234.1 | -
rxn01859_c0: Deoxyadenosine:orthophosphate ribosyltransferase | Phosphate + Deoxyadenosine ⇌ Adenine + deoxyribose-1-phosphate | cytosol | 2.4.2.1 | WP_127458233.1 or WP_127458234.1 | -
rxn00926_c0: Adenine aminohydrolase | H2O + H+ + Adenine → NH3 + HYXN | cytosol | 3.5.4.2 | WP_127456551.1 or WP_127457242.1 | -
rxn01138_c0: Adenosine:phosphate alpha-D-ribosyltransferase | Phosphate + Adenosine ⇌ Adenine + Ribose 1-phosphate | cytosol | 2.4.2.1 | WP_127458233.1 or WP_127458234.1 | -
rxn00834_c0: IMP:NAD+ oxidoreductase | H2O + NAD + IMP ⇌ NADH + H+ + XMP | cytosol | 1.1.1.205 | WP_127455507.1 or WP_127453482.1 | -
rxn00831_c0: Inosine 5'-monophosphate phosphohydrolase | H2O + IMP → Phosphate + Inosine | cytosol | 3.1.3.5, 3.1.3.99 | WP_127458710.1 or WP_127457422.1 | -
rxn00242_c0: guanosine-3',5'-bis(diphosphate) 3'-diphosphohydrolase | Guanosine 3',5'-bis(diphosphate) + H2O → PPi + GDP | cytosol | 3.1.7.2 | WP_127455341.1 or WP_127457467.1 | -
rxn00097_c0: ATP:AMP phosphotransferase | ATP + AMP + H+ ⇌ 2 ADP | cytosol | 2.7.4.3 | WP_127457530.1 | -
rxn00237_c0: ATP:GDP phosphotransferase | ATP + GDP ⇌ ADP + GTP | cytosol | 2.7.4.6 | WP_127451380.1 | -
rxn00132_c0: Adenosine 5'-monophosphate phosphohydrolase | H2O + AMP → Adenosine + Phosphate | cytosol | 3.1.3.5 | WP_127458710.1 | -
rxn01137_c0: Adenosine aminohydrolase | H2O + H+ + Adenosine → NH3 + Inosine | cytosol | 3.5.4.4 | WP_127458197.1 | -
rxn00515_c0: ATP:IDP phosphotransferase | ATP + IDP ⇌ ADP + ITP | cytosol | 2.7.4.6 | WP_127451380.1 | -
rxn00514_c0: Inosine 5'-triphosphate pyrophosphohydrolase | ITP + H2O → PPi + 2 H+ + IMP | cytosol | 3.6.1.-, 3.6.1.19, 3.6.1.8 | WP_127455268.1 | -
rxn00775_c0: ADPribose ribophosphohydrolase | ADPribose + H2O → AMP + 2 H+ + ribose-5-phosphate | cytosol | 3.6.1.-, 3.6.1.13, 3.6.1.21 | WP_127458227.1 or WP_174806820.1 | -
rxn05231_c0: 2'-Deoxyadenosine 5'-diphosphate:oxidized-thioredoxin 2'-oxidoreductase | ADP + trdrd → H2O + dADP + trdox | cytosol | 1.17.4.1 | WP_127457574.1 and WP_127457572.1 and WP_127457573.1 | -
rxn01127_c0: ATP:dAMP phosphotransferase | ATP + H+ + dAMP ⇌ ADP + dADP | cytosol | 2.7.4.11, 2.7.4.3 | WP_127457530.1 | -
rxn00840_c0: dATP:pyruvate 2-O-phosphotransferase | Pyruvate + dATP ⇌ Phosphoenolpyruvate + H+ + dADP | cytosol | 2.7.1.40 | WP_127457063.1 or WP_127457417.1 | -
rxn01354_c0: dGTP:pyruvate 2-O-phosphotransferase | dGTP + Pyruvate ⇌ dGDP + Phosphoenolpyruvate + H+ | cytosol | 2.7.1.40 | WP_127457063.1 or WP_127457417.1 | -
rxn01509_c0: ATP:(d)GMP phosphotransferase | ATP + H+ + dGMP ⇌ ADP + dGDP | cytosol | 2.7.4.12, 2.7.4.8 | WP_127452198.1 or WP_127453756.1 | -
rxn01353_c0: ATP:dGDP phosphotransferase | ATP + dGDP ⇌ ADP + dGTP | cytosol | 2.7.4.6 | WP_127451380.1 | -
rxn01351_c0: 2'-Deoxyguanosine 5'-triphosphate diphosphohydrolase | H2O + dGTP → PPi + 2 H+ + dGMP | cytosol | 3.6.1.-, 3.6.1.19 | WP_127457142.1 | -
rxn01445_c0: 2'-Deoxyguanosine 5'-monophosphate phosphohydrolase | dGMP + H2O → Deoxyguanosine + Phosphate | cytosol | 3.1.3.5 | WP_127457422.1 or WP_127457427.1 or WP_127458710.1 | -
rxn01444_c0: ATP:deoxyguanosine 5'-phosphotransferase | ATP + Deoxyguanosine → ADP + H+ + dGMP | cytosol | 2.7.1.113 | WP_127456476.1 and WP_127456476.1 | -
rxn00839_c0: ATP:dADP phosphotransferase | ATP + dADP ⇌ ADP + dATP | cytosol | 2.7.4.6 | WP_127451380.1 | -
rxn00379_c0: ATP:sulfate adenylyltransferase | ATP + Sulfate → PPi + APS | cytosol | 2.7.7.4 | WP_127455633.1 or WP_127455634.1 or WP_127457523.1 | -
rxn00361_c0: ATP:adenylylsulfate 3'-phosphotransferase | ATP + APS → 3-phosphoadenylylsulfate + ADP + H+ | cytosol | 2.7.1.25 | WP_127456598.1 or WP_127450158.1 or WP_127455634.1 | -
rxn00304_c0: GTP:pyruvate 2-O-phosphotransferase | Pyruvate + GTP → GDP + Phosphoenolpyruvate + H+ | cytosol | 2.7.1.40 | WP_127457063.1 or WP_127457417.1 | -
rxn00303_c0: ATP:GTP 3'-diphosphotransferase | ATP + GTP → Guanosine 5'-triphosphate,3'-diphosphate + AMP + 2 H+ | cytosol | 2.7.6.5 | WP_127454532.1 or WP_127457085.1 or WP_127455341.1 | -
rxn00065_c0: ATP diphosphate-lyase (cyclizing; 3',5'-cyclic-AMP-forming) | ATP → cAMP + PPi + H+ | cytosol | 4.6.1.1 | WP_164819581.1 or WP_127457858.1 or WP_127458205.1 or WP_127457405.1 or WP_164819640.1 or WP_127453653.1 | -
rxn00101_c0: Urea amidohydrolase | H2O + 2 H+ + Urea → CO2 + 2 NH3 | cytosol | 3.5.1.5 | (WP_127452979.1 and WP_127452977.1 and WP_127452981.1) or (WP_127452983.1 and WP_127452985.1 and WP_127452987.1) | -
rxn02521_c0: 2',3'-Cyclic AMP 3'-nucleotidohydrolase | 2',3'-Cyclic AMP + H2O → 3'-AMP + H+ | cytosol | 3.1.4.16 | WP_246069280.1 | -
rxn03483_c0: 2',3'-Cyclic GMP 3'-nucleotidohydrolase | 2',3'-Cyclic GMP + H2O → Gp + H+ | cytosol | 3.1.4.16 | WP_246069280.1 | -
rxn00241_c0: GTP phosphohydrolase (vesicle-releasing) | H2O + GTP → Phosphate + GDP + H+ | cytosol | 3.6.1.15, 3.6.1.5, 3.6.5.1 | WP_127452213.1 or WP_246068993.1 | -
rxn00301_c0: GTP diphosphohydrolase (diphosphate-forming) | H2O + GTP → PPi + 2 H+ + GMP | cytosol | 3.6.1.19, 3.6.1.8 | WP_127457142.1 | -
rxn05233_c0: 2'-Deoxyguanosine 5'-diphosphate:oxidized-thioredoxin 2'-oxidoreductase | GDP + trdrd → H2O + dGDP + trdox | cytosol | 1.17.4.1 | (WP_127457574.1 and WP_127457572.1 and WP_127457573.1) or WP_127456151.1 or WP_127452876.1 or WP_127454514.1 or WP_127457068.1 or WP_127456155.1 or WP_127451291.1 | -
rxn00063_c0: ATP diphosphohydrolase (diphosphate-forming) | H2O + ATP → PPi + AMP + 2 H+ | cytosol | 3.6.1.8 | WP_127457142.1 | -
rxn04453_c0: 5-Hydroxyisourate amidohydrolase | 5-Hydroxyisourate + H2O → 5-Hydroxy-2-oxo-4-ureido-2,5-dihydro-1H-imidazole-5-carboxylate + H+ | cytosol | 3.5.2.17 | WP_127455564.1 | -
rxn04457_c0: rxn04457 | 5-Hydroxy-2-oxo-4-ureido-2,5-dihydro-1H-imidazole-5-carboxylate → (R)-Allantoin + CO2 | cytosol | - | - | -
rxn02518_c0: 2'-Deoxyinosine-5'-triphosphate pyrophosphohydrolase | dITP + H2O → PPi + 2 H+ + dIMP | cytosol | 3.6.1.-, 3.6.1.19 | WP_127455268.1 | -
rxn15334_c0: (S)(+)-Allantoin amidohydrolase | (S)-(+)-allantoin + H2O → H+ + Allantoate | cytosol | 3.5.2.5 | WP_127455669.1 | -
rxn01747_c0: allantoate amidinohydrolase (decarboxylating) | H2O + 2 H+ + Allantoate → CO2 + NH3 + Ureidoglycine | cytosol | 3.5.3.9 | WP_246069163.1 | -
rxn03842_c0: Ureidoglycine aminohydrolase | Ureidoglycine + H2O ⇌ Ureidoglycolate + NH3 | cytosol | 3.5.3.-, 3.5.3.26 | WP_246069163.1 | -
rxn01508_c0: ATP:deoxyadenosine 5'-phosphotransferase | ATP + Deoxyadenosine → dAMP + ADP + H+ | cytosol | 2.7.1.76 | WP_127456476.1 and WP_127456476.1 | -
rxn01507_c0: 2'-Deoxyadenosine 5'-monophosphate phosphohydrolase | H2O + dAMP → Phosphate + Deoxyadenosine | cytosol | 3.1.3.5 | WP_127457422.1 or WP_127458710.1 | -
rxn01858_c0: Deoxyadenosine aminohydrolase | H2O + H+ + Deoxyadenosine → NH3 + Deoxyinosine | cytosol | 3.5.4.4 | WP_127458197.1 | -